beta-Alanine metabolism in Mus musculus
Subsystem of RAW264_7 copy (mabouelkheirdepauw/testxml), a genome-scale metabolic model of Mus musculus. It holds 5 reactions and 9 genes.

1. 3-Aminopropanoate:2-oxoglutarate aminotransferase (m), EC 2.6.1.19, 2.6.1.55
   2-Oxoglutarate + beta-Alanine <-> L-Glutamate + Malonate semialdehyde  (mitochondrion)
   Genes: (Abat) or (Abat)

2. Spermidine:(acceptor) oxidoreductase
   H2O + O2 + Spermidine -> 1;3-Diaminopropane + 4-Aminobutanal + Hydrogen peroxide  (cytoplasm)

3. 1,3-Diaminopropane:oxygen oxidoreductase (deaminating)
   1;3-Diaminopropane + H2O + O2 -> beta-Aminopropion aldehyde + Hydrogen peroxide + Ammonium  (cytoplasm)
   Genes: (Aoc3) or (Aoc1) or (Aoc2) or (Aoc2)

4. Beta-Aminopropion aldehyde NAD+ oxidoreductase
   beta-Aminopropion aldehyde + H2O + Nicotinamide adenine dinucleotide -> beta-Alanine + 2 H+ + Nicotinamide adenine dinucleotide - reduced  (cytoplasm)
   Genes: (Aldh1a2) or (Aldh7a1) or (Aldh1a1) or (Aldh3a2) or (Aldh1a2) or (Aldh9a1) or (Aldh1a2)

5. Aminobutyraldehyde dehydrogenase, EC 1.2.1.-, 1.2.1.19, 1.2.1.3
   4-Aminobutanal + H2O + Nicotinamide adenine dinucleotide -> 4-Aminobutanoate + 2 H+ + Nicotinamide adenine dinucleotide - reduced  (cytoplasm)
   Genes: Aldh9a1